One subsystem of Nostoc-punctiforme (paromita98/RECONSTRUCTION-OF-GENOME-SCALE-METABOLIC-MODEL), a genome-scale metabolic model of Nostoc punctiforme: 37 reactions and 4 genes.

- H+ + Pyruvate + TPP -> CO2 + 2-Hydroxyethyl-ThPP in the cytosol. pyruvate:thiamin diphosphate acetaldehydetransferase (decarboxylating) (EC 2.2.1.6, 4.1.3.18), encoded by NC_010628_1_2128811_2127060 or NC_010628_1_5748961_5747357 or NC_010628_1_2590894_2592600.
- TPP + Acetaldehyde <-> 2-Hydroxyethyl-ThPP in the cytosol. rxn00544 (EC 4.1.1.1), encoded by NC_010628_1_2590894_2592600.
- H+ + Pyruvate -> CO2 + Acetaldehyde in the cytosol. pyruvate carboxy-lyase (acetaldehyde-forming) (EC 4.1.1.1), encoded by NC_010628_1_2590894_2592600.
- ATP + CoA + Butyrate -> PPi + H+ + AMP + Butyryl-CoA in the cytosol. Butanoate:CoA ligase (AMP-forming) (EC 6.2.1.3), encoded by NC_010628_1_2510864_2509407.
- ATP + CoA + Palmitate -> PPi + H+ + AMP + Palmitoyl-CoA in the cytosol. Palmitate:CoA ligase (AMP-forming) (EC 6.2.1.3), encoded by NC_010628_1_2510864_2509407.
- ATP + CoA + fa1 -> PPi + AMP + fa1coa in the cytosol. FACOAL140(ISO) (EC 6.2.1.3), encoded by NC_010628_1_2510864_2509407.
- ATP + CoA + fa4 -> PPi + AMP + fa4coa in the cytosol. FACOAL150(anteiso) (EC 6.2.1.3), encoded by NC_010628_1_2510864_2509407.
- ATP + CoA + fa3 -> PPi + AMP + fa3coa in the cytosol. FACOAL150(ISO) (EC 6.2.1.3), encoded by NC_010628_1_2510864_2509407.
- ATP + CoA + fa6 -> PPi + AMP + fa6coa in the cytosol. FACOAL160(ISO) (EC 6.2.1.3), encoded by NC_010628_1_2510864_2509407.
- ATP + CoA + fa12 -> PPi + AMP + fa12coa in the cytosol. FACOAL170(anteiso) (EC 6.2.1.3), encoded by NC_010628_1_2510864_2509407.
- ATP + CoA + fa11 -> PPi + AMP + fa11coa in the cytosol. FACOAL170(ISO) (EC 6.2.1.3), encoded by NC_010628_1_2510864_2509407.
- ATP + CoA + Myristic acid -> PPi + H+ + AMP + Myristoyl-CoA in the cytosol. acyl-coenzyme A ligase (EC 6.2.1.3), encoded by NC_010628_1_2510864_2509407.
- ATP [cytosol] + CoA [cytosol] + H+ [extracellular space] + Decanoate [extracellular space] -> PPi [cytosol] + 2 H+ [cytosol] + AMP [cytosol] + Decanoyl-CoA [cytosol]. fatty-acid-CoA ligase (decanoate transport via vectoral Co-A coupling) (EC 6.2.1.3), encoded by NC_010628_1_2510864_2509407.
- ATP [cytosol] + CoA [cytosol] + H+ [extracellular space] + ddca [extracellular space] -> PPi [cytosol] + 2 H+ [cytosol] + AMP [cytosol] + Lauroyl-CoA [cytosol]. fatty-acid-CoA ligase (dodecanoate transport via vectoral Co-A coupling) (EC 6.2.1.3), encoded by NC_010628_1_2510864_2509407.
- ATP [cytosol] + CoA [cytosol] + H+ [extracellular space] + Myristic acid [extracellular space] -> PPi [cytosol] + 2 H+ [cytosol] + AMP [cytosol] + Myristoyl-CoA [cytosol]. fatty-acid-CoA ligase (tetradecanoate transport via vectoral Co-A coupling) (EC 6.2.1.3), encoded by NC_010628_1_2510864_2509407.
- ATP [cytosol] + CoA [cytosol] + H+ [extracellular space] + tetradecenoate [extracellular space] -> PPi [cytosol] + H+ [cytosol] + AMP [cytosol] + Tetradecenoyl-CoA [cytosol]. fatty-acid-CoA ligase (tetradecenoate transport via vectoral Co-A coupling) (EC 6.2.1.3), encoded by NC_010628_1_2510864_2509407.
- ATP [cytosol] + CoA [cytosol] + H+ [extracellular space] + Palmitate [extracellular space] -> PPi [cytosol] + 2 H+ [cytosol] + AMP [cytosol] + Palmitoyl-CoA [cytosol]. fatty-acid-CoA ligase (hexadecanoate transport via vectoral Co-A coupling) (EC 6.2.1.3), encoded by NC_010628_1_2510864_2509407.
- ATP [cytosol] + CoA [cytosol] + H+ [extracellular space] + hexadecenoate [extracellular space] -> PPi [cytosol] + H+ [cytosol] + AMP [cytosol] + Hexadecenoyl-CoA [cytosol]. fatty-acid-CoA ligase (hexadecenoate transport via vectoral Co-A coupling) (EC 6.2.1.3), encoded by NC_010628_1_2510864_2509407.
- ATP [cytosol] + CoA [cytosol] + H+ [extracellular space] + ocdca [extracellular space] -> PPi [cytosol] + 2 H+ [cytosol] + AMP [cytosol] + strcoa [cytosol]. fatty-acid-CoA ligase (octadecanoate transport via vectoral Co-A coupling) (EC 6.2.1.3), encoded by NC_010628_1_2510864_2509407.
- ATP [cytosol] + CoA [cytosol] + H+ [extracellular space] + octadecenoate [extracellular space] -> PPi [cytosol] + H+ [cytosol] + AMP [cytosol] + Octadecenoyl-CoA [cytosol]. fatty-acid-CoA ligase (octadecenoate transport via vectoral Co-A coupling) (EC 6.2.1.3), encoded by NC_010628_1_2510864_2509407.
- ATP [cytosol] + CoA [cytosol] + H+ [extracellular space] + Hexanoate [extracellular space] -> PPi [cytosol] + 2 H+ [cytosol] + AMP [cytosol] + Hexanoyl-CoA [cytosol]. fatty-acid-CoA ligase (hexanoate transport via vectoral Co-A coupling) (EC 6.2.1.3), encoded by NC_010628_1_2510864_2509407.
- ATP [cytosol] + CoA [cytosol] + H+ [extracellular space] + octanoate [extracellular space] -> PPi [cytosol] + 2 H+ [cytosol] + AMP [cytosol] + Octanoyl-CoA [cytosol]. fatty-acid-CoA ligase (octanoate transport via vectoral Co-A coupling) (EC 6.2.1.3), encoded by NC_010628_1_2510864_2509407.
- ATP + CoA + octanoate -> PPi + H+ + AMP + Octanoyl-CoA in the cytosol. octanoyl-CoA ligase (EC 6.2.1.3), encoded by NC_010628_1_2510864_2509407.
- ATP + CoA + octadecynoate -> PPi + AMP + Octadecynoyl-CoA in the cytosol. fatty-acid--CoA ligase (octadecynoate) (EC 6.2.1.3), encoded by NC_010628_1_2510864_2509407.
- ATP + CoA + ocdca -> PPi + H+ + AMP + strcoa in the cytosol. acyl-coenzyme A ligase (EC 6.2.1.3), encoded by NC_010628_1_2510864_2509407.
- ATP + CoA + ddca -> PPi + H+ + AMP + Lauroyl-CoA in the cytosol. acyl-coenzyme A ligase (EC 6.2.1.3), encoded by NC_010628_1_2510864_2509407.
- ATP + CoA + Decanoate -> PPi + H+ + AMP + Decanoyl-CoA in the cytosol. fatty-acid--CoA ligase (decanoate), peroxisomal (EC 6.2.1.3), encoded by NC_010628_1_2510864_2509407.
- ATP + CoA + Fatty acid (Iso-C16:1) <-> PPi + H+ + AMP + Iso-C16:1 CoA in the cytosol. fatty-acid--CoA ligase (Iso-C16:1) (EC 6.2.1.3), encoded by NC_010628_1_2510864_2509407.
- ATP + CoA + Fatty acid (Anteiso-C17:1) <-> PPi + H+ + AMP + Anteiso-C17:1 CoA in the cytosol. fatty-acid--CoA ligase (anteiso-C17:1) (EC 6.2.1.3), encoded by NC_010628_1_2510864_2509407.
- ATP + CoA + Fatty acid (Iso-C17:1) <-> PPi + H+ + AMP + Iso-C17:1 CoA in the cytosol. fatty-acid--CoA ligase (Iso-C17:1) (EC 6.2.1.3), encoded by NC_010628_1_2510864_2509407.
- ATP + CoA + fa1 -> PPi + AMP + Iso-C14:0 CoA in the cytosol. fatty-acid--CoA ligase (Iso-C14:0) (EC 6.2.1.3), encoded by NC_010628_1_2510864_2509407.
- ATP + CoA + fa4 -> PPi + AMP + Anteiso-C15:0 CoA in the cytosol. fatty-acid--CoA ligase (anteiso-C15:0) (EC 6.2.1.3), encoded by NC_010628_1_2510864_2509407.
- ATP + CoA + fa3 -> PPi + AMP + Iso-C15:0 CoA in the cytosol. fatty-acid--CoA ligase (Iso-C15:0) (EC 6.2.1.3), encoded by NC_010628_1_2510864_2509407.
- ATP + CoA + fa6 -> PPi + AMP + Iso-C16:0 CoA in the cytosol. fatty-acid--CoA ligase (Iso-C16:0) (EC 6.2.1.3), encoded by NC_010628_1_2510864_2509407.
- ATP + CoA + fa11 -> PPi + AMP + Iso-C17:0 CoA in the cytosol. fatty-acid--CoA ligase (Iso-C17:0) (EC 6.2.1.3), encoded by NC_010628_1_2510864_2509407.
- ATP + CoA + Oleate -> PPi + H+ + AMP + cis-octadec-9-enoyl-coa in the cytosol. acyl coa transferase (c18:1(c9)) (EC 6.2.1.3), encoded by NC_010628_1_2510864_2509407.
- H+ + 4MOP -> CO2 + 3-Methylbutanal in the cytosol. 4-Methyl-2-oxopentanoate decarboxylase (EC 4.1.1.1), encoded by NC_010628_1_2590894_2592600.

Subsystem: long chain fatty acid ester synthesis (engineered)